Beta oxidation of unsaturated fatty acids (n-9) (mitochondrial) in an organism or community that the file does not name
Subsystem of Genome-scale metabolic model for hepatocytes, iHepatocytes2322 (SysBioChalmers/EnzymeConstrained_humanModels), a genome-scale metabolic model of an organism or community that the file does not name. It holds 21 reactions and 13 genes.

1. Medium-Chain Acyl Coenzyme A Dehydrogenase (HMR_3218), EC 1.3.8.7, 1.3.8.8, 1.3.8.9, 1.3.99.-
   (13Z)-docosenoyl-CoA + FAD → FADH2 + trans,cis-2,13-docosadienoyl-CoA  (mitochondrion)
   Genes: ACADVL or ACADL or ACADM or ACAD9

2. Enoyl Coenzyme A Hydratase (HMR_3219), EC 4.2.1.17
   H2O + trans,cis-2,13-docosadienoyl-CoA → 3(S)-hydroxy-13-cis-docosenoyl-CoA  (mitochondrion)
   Genes: HADHA or ECHS1

3. 3-Hydroxyacyl Coenzyme A Dehydrogenase (HMR_3220), EC 1.1.1.35, 1.1.1.211
   3(S)-hydroxy-13-cis-docosenoyl-CoA + NAD+ → 3-oxo-13cis-docosenoyl-CoA + H+ + NADH  (mitochondrion)
   Genes: HSD17B10 or HADHA or HADH

4. Acetyl Coenzyme A C-Acyltransferase (HMR_3221), EC 2.3.1.16, 1.1.1.211
   3-oxo-13cis-docosenoyl-CoA + CoA → (11Z)-eicosenoyl-CoA + acetyl-CoA  (mitochondrion)
   Genes: HADHA or HADHB or ACAA2

5. Medium-Chain Acyl Coenzyme A Dehydrogenase (HMR_3222), EC 1.3.8.7, 1.3.8.8, 1.3.8.9, 1.3.99.-
   (11Z)-eicosenoyl-CoA + FAD → FADH2 + trans,cis-2,11-eicosadienoyl-CoA  (mitochondrion)
   Genes: ACADVL or ACADL or ACADM or ACAD9

6. Enoyl Coenzyme A Hydratase (HMR_3223), EC 4.2.1.17
   H2O + trans,cis-2,11-eicosadienoyl-CoA → 3(S)-hydroxy-11-cis-eicosenoyl-CoA  (mitochondrion)
   Genes: HADHA or ECHS1

7. 3-Hydroxyacyl Coenzyme A Dehydrogenase (HMR_3224), EC 1.1.1.35, 1.1.1.211
   3(S)-hydroxy-11-cis-eicosenoyl-CoA + NAD+ → 3-oxo-11-cis-eicosenoyl-CoA + H+ + NADH  (mitochondrion)
   Genes: HSD17B10 or HADHA or HADH

8. Acetyl Coenzyme A C-Acyltransferase (HMR_3225), EC 2.3.1.16, 1.1.1.211
   3-oxo-11-cis-eicosenoyl-CoA + CoA → acetyl-CoA + oleoyl-CoA  (mitochondrion)
   Genes: HADHA or HADHB or ACAA2

9. HMR_3226, EC 1.3.8.7, 1.3.8.8, 1.3.8.9, 1.3.99.-
   FAD + oleoyl-CoA → FADH2 + trans,cis-octadeca-2,9-dienoyl-CoA  (mitochondrion)
   Genes: ACADVL or ACADL or ACADM or ACAD9

10. HMR_3227, EC 4.2.1.17
   H2O + trans,cis-octadeca-2,9-dienoyl-CoA → (S)-3-hydroxyoleyleoyl-CoA  (mitochondrion)
   Genes: HADHA or ECHS1

11. HMR_3228, EC 1.1.1.35, 1.1.1.211
   (S)-3-hydroxyoleyleoyl-CoA + NAD+ → 3-oxooleoyl-CoA + H+ + NADH  (mitochondrion)
   Genes: HSD17B10 or HADHA or HADH

12. Acetyl Coenzyme A C-Acyltransferase (HMR_3229), EC 2.3.1.16, 1.1.1.211
   3-oxooleoyl-CoA + CoA → 7-hexadecenoyl-CoA + acetyl-CoA  (mitochondrion)
   Genes: HADHA or HADHB or ACAA2

13. Medium-Chain Acyl Coenzyme A Dehydrogenase (HMR_3230), EC 1.3.8.7, 1.3.8.8, 1.3.8.9, 1.3.99.-
   7-hexadecenoyl-CoA + FAD → FADH2 + trans,cis-hexadeca-2,7-dienoyl-CoA  (mitochondrion)
   Genes: ACADVL or ACADL or ACADM or ACAD9

14. Enoyl Coenzyme A Hydratase (HMR_3231), EC 4.2.1.17
   H2O + trans,cis-hexadeca-2,7-dienoyl-CoA → (S)-3-hydroxy-7-hexadecenoyl-CoA  (mitochondrion)
   Genes: HADHA or ECHS1

15. 3-Hydroxyacyl Coenzyme A Dehydrogenase (HMR_3232), EC 1.1.1.35, 1.1.1.211
   (S)-3-hydroxy-7-hexadecenoyl-CoA + NAD+ → 3-oxo-7-hexadecenoyl-CoA + H+ + NADH  (mitochondrion)
   Genes: HSD17B10 or HADHA or HADH

16. Acetyl Coenzyme A C-Acyltransferase (HMR_3233), EC 2.3.1.16, 1.1.1.211
   3-oxo-7-hexadecenoyl-CoA + CoA → 5-tetradecenoyl-CoA + acetyl-CoA  (mitochondrion)
   Genes: HADHA or HADHB or ACAA2

17. Medium-Chain Acyl Coenzyme A Dehydrogenase (HMR_3234), EC 1.3.8.7, 1.3.8.8, 1.3.8.9, 1.3.99.-
   5-tetradecenoyl-CoA + FAD → FADH2 + trans,cis-myristo-2,5-dienoyl-CoA  (mitochondrion)
   Genes: ACADVL or ACADL or ACADM or ACAD9

18. Enoyl Coenzyme A Hydratase (HMR_3235), EC 4.2.1.17
   H2O + trans,cis-myristo-2,5-dienoyl-CoA → cis-(3S)-hydroxytetradec-5-enoyl-CoA  (mitochondrion)
   Genes: HADHA or ECHS1

19. 3-Hydroxyacyl Coenzyme A Dehydrogenase (HMR_3236), EC 1.1.1.35, 1.1.1.211
   cis-(3S)-hydroxytetradec-5-enoyl-CoA + NAD+ → 3-oxomyrist-5-enoyl-CoA + H+ + NADH  (mitochondrion)
   Genes: HSD17B10 or HADHA or HADH

20. Acetyl Coenzyme A C-Acyltransferase (HMR_3237), EC 2.3.1.16, 1.1.1.211
   3-oxomyrist-5-enoyl-CoA + CoA → (3Z)-dodecenoyl-CoA + acetyl-CoA  (mitochondrion)
   Genes: HADHA or HADHB or ACAA2

21. HMR_3239, EC 5.3.3.8, 5.3.3.-
   (2E)-dodecenoyl-CoA ⇌ (3Z)-dodecenoyl-CoA  (mitochondrion)
   Genes: ECH1 or ECI1 or ECI2